AGORA2 Escherichia coli O104 H4 str C227 11: Glutamate metabolism
Organism: Escherichia coli O104 H4 str C227 11
13 reactions and 20 genes.

reaction | equation | compartment | EC | gene rule | PMID
D-Glutamate hydro-lyase (cyclizing) | D-Glutamate <=> 5-Oxo-D-proline + H2O | cytosol | - | C22711_RS19650 | -
glutamate racemase | D-Glutamate <=> L-glutamate | cytosol | 5.1.1.3 | 1048254.3.3120.peg | -
4-aminobutyrate transaminase | 4-Aminobutanoate + 2-Oxoglutarate <=> L-glutamate + Succinic semialdehyde | cytosol | 2.6.1.19 | C22711_RS26995 or C22711_RS19865 | -
L-Alanine Transaminase | 2-Oxoglutarate + L-alanine <=> L-glutamate + Pyruvate | cytosol | 2.6.1.2 | 1048254.3.1215.peg | -
ATP:L-glutamate 1-phosphotransferase | ATP + L-glutamate + H+ <=> ADP + L-Glutamyl 1-phosphate | cytosol | - | WP_000111269.1 or C22711_RS23465 | -
Glutamine Synthetase | ATP + L-glutamate + Ammonium => ADP + L-glutamine + H+ + phosphate | cytosol | 6.3.1.2 | 1048254.3.3012_18.peg | -
glutaminase | L-glutamine + H2O => L-glutamate + Ammonium | cytosol | 1.4.1.13, 1.4.7.1, 3.5.1.2, 3.5.1.38, 4.3.3.6, 6.3.4.2, 6.3.5.2, 6.3.5.4, 6.3.5.5 | 1048254.3.261.peg or 1048254.3.4144.peg | -
Glutamate Decarboxylase | L-glutamate + H+ => 4-Aminobutanoate + CO2 | cytosol | 4.1.1.15 | (C22711_RS22790 or C22711_RS19425) or (WP_001295380.1 or WP_000978647.1) | -
glutamate dehydrogenase (NADP) | L-glutamate + H2O + NADP+ <=> 2-Oxoglutarate + H+ + NADPH + Ammonium | cytosol | 1.4.1.4 | 1048254.3.600_8.peg | -
L-Glutamate:NADP+ oxidoreductase (transaminating) | 2 L-glutamate + NADP+ <=> 2-Oxoglutarate + L-glutamine + H+ + NADPH | cytosol | 1.4.1.13 | (C22711_RS16020 or C22711_RS19710) and unknown gene | -
glutamate synthase (NADH2) | 2-Oxoglutarate + L-glutamine + H+ + NADH => 2 L-glutamate + NAD+ | cytosol | 1.4.1.13 | 1048254.3.2270_1.peg or 1048254.3.2271_2.peg | -
1-pyrroline-5-carboxylate dehydrogenase | 1-Pyrroline-5-carboxylate + 2 H2O + NAD+ => L-glutamate + H+ + NADH | cytosol | 1.5.1.12 | C22711_RS11220 | -
1-pyrroline-5-carboxylate dehydrogenase | L-Glutamate 5-semialdehyde + H2O + NAD+ => L-glutamate + 2 H+ + NADH | cytosol | 1.5.1.12 | C22711_RS11220 | -